iQY1018 (faepimnipa/GEMs_bacteria): Valine, leucine, and isoleucine metabolism
Organism: an organism or community that the file does not name
3 reactions and 10 genes.
The model file names no subsystems; reactions are grouped by the subsystem or pathway that their identifiers have in BiGG, VMH, KEGG or MetaCyc, so a group may be only a fragment of its pathway.

1. 2-Methylpropanoyl-CoA:oxygen 2,3-oxidoreductase (rxn01923), EC 1.3.99.2
   O2 + 2 Isobutyryl-CoA → 2 H2O + 2 Methacrylyl-CoA  (cytosol)
   Genes: PST_0606 or PST_1922 or PST_1917

2. 3-Hydroxy-2-methylpropanoate:NAD+ oxidoreductase (rxn01480), EC 1.1.1.31
   NAD + 3-Hydroxyisobutyrate ⇌ NADH + H+ + 3-Oxo-2-methylpropanoate  (cytosol)
   Genes: PST_1924 or PST_0310 or PST_0476 or PST_1726 or PST_0099

3. 2-Methyl-3-oxopropanoate:NAD+ oxidoreductase (CoA-propanoylating) (rxn00671), EC 1.2.1.27
   NAD + CoA + 3-Oxo-2-methylpropanoate ⇌ NADH + CO2 + Propionyl-CoA  (cytosol)
   Genes: PST_1926 or PST_0494

Genes: PST_0606, PST_1922, PST_1917, PST_1926, PST_0494, PST_1924, PST_0310, PST_0476, PST_1726, PST_0099